Pathway: O-Antigen nucleotide sugar biosynthesis - Escherichia coli UMNK88 (ETEC, porcine)
KEGG pathway eun00541
Organism: Escherichia coli UMNK88 (ETEC, porcine) (Prokaryotes > Bacteria > Enterobacteria > Escherichia)
Derived from the reference map by orthology, which does not show that the pathway is active here.
Class: Metabolism > Glycan biosynthesis and metabolism

## Und-P-alpha-L-Ara4N biosynthesis, UDP-Glc => UDP-L-Ara4FN => Und-P-alpha-L-Ara4N (module M00761, complete in this genome)
1) UDP-glucose => UDP-glucuronate. UDP-glucose + H2O + 2 NAD+ <=> UDP-glucuronate + 2 NADH + 2 H+ (R00286, EC 1.1.1.22). Catalysed by UDPglucose 6-dehydrogenase: UMNK88_2576.
2) UDP-glucuronate => UDP-L-Ara4O. UDP-glucuronate + NAD+ <=> UDP-L-Ara4O + CO2 + NADH + H+ (R07658, EC 1.1.1.305). Catalysed by UDP-4-amino-4-deoxy-L-arabinose formyltransferase / UDP-glucuronic acid dehydrogenase (UDP-4-keto-hexauronic acid decarboxylating): UMNK88_2807.
3) UDP-L-Ara4O => UDP-L-Ara4N. UDP-L-Ara4O + L-Glutamate <=> UDP-L-Ara4N + 2-Oxoglutarate (R07659, EC 2.6.1.87). Catalysed by UDP-4-amino-4-deoxy-L-arabinose-oxoglutarate aminotransferase: UMNK88_2805.
4) UDP-L-Ara4N => UDP-L-Ara4FN. 10-Formyltetrahydrofolate + UDP-L-Ara4N <=> Tetrahydrofolate + UDP-L-Ara4FN (R07660, EC 2.1.2.13). Catalysed by UDP-4-amino-4-deoxy-L-arabinose formyltransferase / UDP-glucuronic acid dehydrogenase (UDP-4-keto-hexauronic acid decarboxylating): UMNK88_2807.
5) UDP-L-Ara4FN => Undecaprenyl phosphate alpha-L-Ara4FN. UDP-L-Ara4FN + di-trans,poly-cis-Undecaprenyl phosphate <=> Undecaprenyl phosphate alpha-L-Ara4FN + UDP (R07661, EC 2.4.2.53). Catalysed by undecaprenyl-phosphate 4-deoxy-4-formamido-L-arabinose transferase: UMNK88_2806.
6) Undecaprenyl phosphate alpha-L-Ara4FN => Undecaprenyl phosphate alpha-L-Ara4N. Undecaprenyl phosphate alpha-L-Ara4FN + H2O <=> Undecaprenyl phosphate alpha-L-Ara4N + Formate (R07662, EC 3.5.1.-). Catalysed by undecaprenyl phosphate-alpha-L-ara4FN deformylase: UMNK88_2808.

## ADP-LDmanHep biosynthesis, sedoheptulose-7P => ADP-LDmanHep (module M00064, complete in this genome)
1) Sedoheptulose 7-phosphate <=> D-glycero-beta-D-manno-Heptose 7-phosphate (R05645, EC 5.3.1.28). Catalysed by D-sedoheptulose 7-phosphate isomerase: gmhA (UMNK88_255).
2) D-glycero-beta-D-manno-Heptose 7-phosphate => D-glycero-beta-D-manno-Heptose 1,7-bisphosphate. ATP + D-glycero-beta-D-manno-Heptose 7-phosphate <=> ADP + D-glycero-beta-D-manno-Heptose 1,7-bisphosphate (R05646, EC 2.7.1.167). Catalysed by D-beta-D-heptose 7-phosphate kinase / D-beta-D-heptose 1-phosphate adenosyltransferase: rfaE (UMNK88_3803).
3) D-glycero-beta-D-manno-Heptose 1,7-bisphosphate => D-glycero-beta-D-manno-Heptose 1-phosphate. D-glycero-beta-D-manno-Heptose 1,7-bisphosphate + H2O <=> D-glycero-beta-D-manno-Heptose 1-phosphate + Orthophosphate (R05647, EC 3.1.3.82). Catalysed by D-glycero-D-manno-heptose 1,7-bisphosphate phosphatase: gmhB (UMNK88_206).
4) D-glycero-beta-D-manno-Heptose 1-phosphate => ADP-D-glycero-beta-D-manno-heptose. ATP + D-glycero-beta-D-manno-Heptose 1-phosphate <=> Diphosphate + ADP-D-glycero-beta-D-manno-heptose (R05644, EC 2.7.7.70). Catalysed by D-beta-D-heptose 7-phosphate kinase / D-beta-D-heptose 1-phosphate adenosyltransferase: rfaE.
5) ADP-D-glycero-beta-D-manno-heptose <=> ADP-L-glycero-beta-D-manno-heptose (R05176, EC 5.1.3.20). Catalysed by ADP-L-glycero-D-manno-heptose 6-epimerase: rfaD (UMNK88_4405).

## CMP-KDO biosynthesis, ribulose-5P => CMP-KDO (module M00063, complete in this genome)
1) D-Ribulose 5-phosphate <=> D-Arabinose 5-phosphate. D-Arabinose 5-phosphate <=> D-Ribulose 5-phosphate (R01530, EC 5.3.1.13). Catalysed by arabinose-5-phosphate isomerase: UMNK88_3959.
2) D-Arabinose 5-phosphate => 3-Deoxy-D-manno-octulosonate 8-phosphate. 3-Deoxy-D-manno-octulosonate 8-phosphate + Orthophosphate <=> Phosphoenolpyruvate + D-Arabinose 5-phosphate + H2O (R03254, EC 2.5.1.55). Catalysed by 2-dehydro-3-deoxyphosphooctonate aldolase (KDO 8-P synthase): kdsA (UMNK88_1531).
3) 3-Deoxy-D-manno-octulosonate 8-phosphate => 3-Deoxy-D-manno-octulosonate. 3-Deoxy-D-manno-octulosonate 8-phosphate + H2O <=> 3-Deoxy-D-manno-octulosonate + Orthophosphate (R03350, EC 3.1.3.45). Catalysed by 3-deoxy-D-manno-octulosonate 8-phosphate phosphatase (KDO 8-P phosphatase): UMNK88_3960.
4) 3-Deoxy-D-manno-octulosonate => CMP-3-deoxy-D-manno-octulosonate. CTP + 3-Deoxy-D-manno-octulosonate <=> Diphosphate + CMP-3-deoxy-D-manno-octulosonate (R03351, EC 2.7.7.38). Catalysed by 3-deoxy-manno-octulosonate cytidylyltransferase (CMP-KDO synthetase): kdsB (UMNK88_1071).

## dTDP-L-Rha biosynthesis, Glc-1P => dTDP-L-Rha (module M00793, complete in this genome)
1) D-Glucose 1-phosphate => dTDP-glucose. dTTP + D-Glucose 1-phosphate <=> Diphosphate + dTDP-glucose (R02328, EC 2.7.7.24). Catalysed by glucose-1-phosphate thymidylyltransferase: rfbA (UMNK88_2584), rfbA (UMNK88_4598).
2) dTDP-glucose => dTDP-4-oxo-6-deoxy-D-glucose. dTDP-glucose <=> dTDP-4-oxo-6-deoxy-D-glucose + H2O (R06513, EC 4.2.1.46). Catalysed by dTDP-glucose 4,6-dehydratase: rfbB (UMNK88_2586), rfbB (UMNK88_4597).
3) dTDP-4-oxo-6-deoxy-D-glucose <=> dTDP-4-dehydro-beta-L-rhamnose (R06514, EC 5.1.3.13). Catalysed by dTDP-4-dehydrorhamnose 3,5-epimerase: rfbC (UMNK88_2583).
4) dTDP-4-dehydro-beta-L-rhamnose => dTDP-L-rhamnose. dTDP-L-rhamnose + NADP+ <=> dTDP-4-dehydro-beta-L-rhamnose + NADPH + H+ (R02777, EC 1.1.1.133). Catalysed by dTDP-4-dehydrorhamnose reductase: rfbD (UMNK88_2585).

## dTDP-D-Fuc4NAc biosynthesis, Glc-1P => dTDP-D-Fuc4NAc (module M01025, complete in this genome)
1) D-Glucose 1-phosphate => dTDP-glucose. Reaction R02328 (rfbA), as in step 1 of module M00793.
2) dTDP-glucose => dTDP-4-oxo-6-deoxy-D-glucose. Reaction R06513 (rfbB), as in step 2 of module M00793.
3) dTDP-4-oxo-6-deoxy-D-glucose => dTDP-4-amino-4,6-dideoxy-D-galactose. dTDP-4-amino-4,6-dideoxy-D-galactose + 2-Oxoglutarate <=> dTDP-4-oxo-6-deoxy-D-glucose + L-Glutamate (R04438, EC 2.6.1.59). Catalysed by dTDP-4-amino-4,6-dideoxygalactose transaminase: wecE (UMNK88_4600).
4) dTDP-4-amino-4,6-dideoxy-D-galactose => dTDP-4-acetamido-4,6-dideoxy-alpha-D-galactose. Acetyl-CoA + dTDP-4-amino-4,6-dideoxy-D-galactose <=> CoA + dTDP-4-acetamido-4,6-dideoxy-alpha-D-galactose (R10142, EC 2.3.1.210). Catalysed by dTDP-4-amino-4,6-dideoxy-D-galactose acyltransferase: wecD (UMNK88_4599).

## GDP-L-Fuc biosynthesis, GDP-Man => GDP-L-Fuc (module M01016, complete in this genome)
1) GDP-mannose => GDP-4-dehydro-6-deoxy-D-mannose. GDP-mannose <=> GDP-4-dehydro-6-deoxy-D-mannose + H2O (R00888, EC 4.2.1.47). Catalysed by GDPmannose 4,6-dehydratase: gmd (UMNK88_2598).
2) GDP-4-dehydro-6-deoxy-D-mannose => GDP-L-fucose. GDP-L-fucose + NADP+ <=> GDP-4-dehydro-6-deoxy-D-mannose + NADPH + H+ (R05692, EC 1.1.1.271). Catalysed by GDP-L-fucose synthase: UMNK88_2597.

## UDP-ManNAcA biosynthesis, UDP-GlcNAc => UDP-ManNAcA (module M01014, complete in this genome)
1) UDP-N-acetyl-alpha-D-glucosamine <=> UDP-N-acetyl-D-mannosamine (R00420, EC 5.1.3.14). Catalysed by UDP-N-acetylglucosamine 2-epimerase (non-hydrolysing): UMNK88_4595.
2) UDP-N-acetyl-D-mannosamine => UDP-N-acetyl-D-mannosaminouronate. UDP-N-acetyl-D-mannosamine + 2 NAD+ + H2O <=> UDP-N-acetyl-D-mannosaminouronate + 2 NADH + 2 H+ (R03317, EC 1.1.1.336). Catalysed by UDP-N-acetyl-D-mannosaminuronic acid dehydrogenase: UMNK88_4596.

## GDP-DDmanHep biosynthesis, sedoheptulose-7P => GDP-DDmanHep (module M01028, partly present)
1) Sedoheptulose 7-phosphate <=> D-glycero-alpha-D-manno-Heptose 7-phosphate (R09769, EC 5.3.1.28). Catalysed by D-sedoheptulose 7-phosphate isomerase: gmhA.
2) D-glycero-alpha-D-manno-Heptose 7-phosphate => D-glycero-alpha-D-manno-Heptose 1,7-bisphosphate. Reaction R09770. No gene is listed for this step.
3) D-glycero-alpha-D-manno-Heptose 1,7-bisphosphate => D-glycero-alpha-D-manno-Heptose 1-phosphate. D-glycero-alpha-D-manno-Heptose 1,7-bisphosphate + H2O <=> D-glycero-alpha-D-manno-Heptose 1-phosphate + Orthophosphate (R09771, EC 3.1.3.83). Catalysed by D-glycero-D-manno-heptose 1,7-bisphosphate phosphatase: gmhB.
4) D-glycero-alpha-D-manno-Heptose 1-phosphate => GDP-D-glycero-alpha-D-manno-heptose. Reaction R09772. No gene is listed for this step.

## Further reactions
N-Acetyl-D-mannosamine => N-Acetyl-D-mannosamine 6-phosphate. ATP + N-Acetyl-D-mannosamine <=> ADP + N-Acetyl-D-mannosamine 6-phosphate (R02705, EC 2.7.1.60). Catalysed by N-acylmannosamine kinase: UMNK88_3983.
D-Mannose 1-phosphate <=> GDP-mannose. GTP + D-Mannose 1-phosphate <=> Diphosphate + GDP-mannose (R00885, EC 2.7.7.13). Catalysed by mannose-1-phosphate guanylyltransferase: UMNK88_2594.
N-Acetylneuraminate => N-Acetyl-D-mannosamine. N-Acetylneuraminate <=> N-Acetyl-D-mannosamine + Pyruvate (R01811, EC 4.1.3.3). Catalysed by N-acetylneuraminate lyase: nanA (UMNK88_3986).
D-Glucose 1-phosphate <=> UDP-glucose. UTP + D-Glucose 1-phosphate <=> Diphosphate + UDP-glucose (R00289, EC 2.7.7.9). Catalysed by UTP--glucose-1-phosphate uridylyltransferase: galU (UMNK88_1554), galF (UMNK88_2587).
N-Acetyl-alpha-D-glucosamine 1-phosphate => UDP-N-acetyl-alpha-D-glucosamine. UTP + N-Acetyl-alpha-D-glucosamine 1-phosphate <=> Diphosphate + UDP-N-acetyl-alpha-D-glucosamine (R00416, EC 2.7.7.23). Catalysed by bifunctional UDP-N-acetylglucosamine pyrophosphorylase / glucosamine-1-phosphate N-acetyltransferase: glmU (UMNK88_4542).

## Compounds on the reference map, across all species
UDP-glucose; UDP-N-acetyl-alpha-D-glucosamine; GDP-mannose; D-Glucose 1-phosphate; CMP-N-acetylneuraminate; UDP-glucuronate; D-Ribulose 5-phosphate; UDP-N-acetyl-D-galactosamine; N-Acetylneuraminate; D-Mannose 6-phosphate; GDP-L-fucose; CDP-glucose; D-Mannose 1-phosphate; N-Acetyl-D-mannosamine; dTDP-4-dehydro-beta-L-rhamnose; dTDP-glucose; Ferricytochrome b5; Ferrocytochrome b5; D-Arabinose 5-phosphate; UDP-N-acetyl-D-mannosamine; 3-Deoxy-D-manno-octulosonate; CDP-4-dehydro-6-deoxy-D-glucose; GDP-4-dehydro-6-deoxy-D-mannose; CDP-abequose; UDP-L-rhamnose; UDP-L-iduronate; GDP-6-deoxy-D-talose; GDP-6-deoxy-D-mannose; dTDP-6-deoxy-beta-L-talose; dTDP-L-rhamnose; N-Glycoloyl-neuraminate; CDP-3,6-dideoxy-D-glucose; CDP-3,6-dideoxy-D-mannose; CMP-N-glycoloylneuraminate; UDP-4-dehydro-6-deoxy-D-glucose; CMP-3-deoxy-D-manno-octulosonate; N-Acetyl-D-mannosamine 6-phosphate; dTDP-4-amino-4,6-dideoxy-D-glucose; CDP-4-dehydro-3,6-dideoxy-D-glucose; dTDP-4-amino-4,6-dideoxy-D-galactose; 3-Deoxy-D-manno-octulosonate 8-phosphate; N-Acetyl-alpha-D-glucosamine 1-phosphate; UDP-N-acetyl-2-amino-2-deoxy-D-glucuronate; UDP-2-acetamido-4-dehydro-2,6-dideoxyglucose; UDP-2-acetamido-4-amino-2,4,6-trideoxy-alpha-D-glucose; Sedoheptulose 7-phosphate; dTDP-4-acetamido-4,6-dideoxy-D-glucose; UDP-N-acetyl-D-mannosaminouronate; N-Acetylneuraminate 9-phosphate; ADP-D-glycero-beta-D-manno-heptose; ADP-L-glycero-beta-D-manno-heptose; dTDP-D-fucose; D-glycero-beta-D-manno-Heptose 7-phosphate; D-glycero-beta-D-manno-Heptose 1-phosphate; D-glycero-beta-D-manno-Heptose 1,7-bisphosphate; dTDP-4-oxo-6-deoxy-D-glucose; dTDP-3-oxo-6-deoxy-D-glucose; dTDP-3-amino-3,6-dideoxy-D-glucose; UDP-N-acetyl-D-galactosaminuronic acid; UDP-L-Ara4N; UDP-L-Ara4FN; UDP-L-Ara4O; Undecaprenyl phosphate alpha-L-Ara4FN; Undecaprenyl phosphate alpha-L-Ara4N; CDP-4-dehydro-3,6-dideoxy-D-glucose epimer; CDP-ascarylose; UDP-4-keto-rhamnose; UDP-2,3-diacetamido-2,3-dideoxy-alpha-D-glucuronate; UDP-2,3-diacetamido-2,3-dideoxy-alpha-D-mannuronate; UDP-2-acetamido-2,6-dideoxy-beta-L-arabino-hexos-4-ulose; D-glycero-alpha-D-manno-Heptose 7-phosphate; D-glycero-alpha-D-manno-Heptose 1,7-bisphosphate; D-glycero-alpha-D-manno-Heptose 1-phosphate; GDP-D-glycero-alpha-D-manno-heptose; dTDP-3-amino-3,6-dideoxy-alpha-D-galactopyranose; dTDP-3-dehydro-6-deoxy-alpha-D-galactopyranose; UDP-4-amino-4,6-dideoxy-N-acetyl-beta-L-altrosamine; UDP-2,4-bis(acetamido)-2,4,6-trideoxy-beta-L-altropyranose; 2,4-Bis(acetamido)-2,4,6-trideoxy-beta-L-altropyranose; Pseudaminic acid; CMP-pseudaminic acid; dTDP-3-acetamido-3,6-dideoxy-alpha-D-galactopyranose; UDP-N,N'-diacetylbacillosamine; UDP-2-acetamido-3-amino-2,3-dideoxy-alpha-D-glucuronate; UDP-2-acetamido-2-deoxy-alpha-D-ribo-hex-3-uluronate; dTDP-4-acetamido-4,6-dideoxy-alpha-D-galactose; N,N'-Diacetyllegionaminate; CMP-N,N'-diacetyllegionaminate; 2,4-Diacetamido-2,4,6-trideoxy-D-mannopyranose; GDP-4-dehydro-3,6-dideoxy-alpha-D-mannose; GDP-beta-L-colitose; GDP-4-amino-4,6-dideoxy-alpha-D-mannose; GDP-4-acetamido-4,6-dideoxy-alpha-D-mannose; dTDP-alpha-D-fucofuranose; UDP-2-acetamido-2,6-dideoxy-beta-L-talose; UDP-2-acetamido-2,6-dideoxy-beta-L-lyxo-4-hexulose; UDP-N-acetyl-beta-L-fucosamine; 3-Deoxy-D-glycero-D-galacto-non-2-ulopyranosonate; 3-Deoxy-D-glycero-D-galacto-non-2-ulopyranosonate 9-phosphate; CMP-3-deoxy-D-glycero-D-galacto-non-2-ulopyranosonate; UDP-2-acetamido-2-deoxy-alpha-D-galacturonamide; UDP-2,3-dideoxy-2-acetamido-3-acetamidino-alpha-D-mannuronic acid; UDP-2-acetamido-4-(D-alanylamino)-2,4,6-trideoxy-alpha-D-glucopyranose; UDP-2-acetamido-4-(D-alanylamino)-2,4,6-trideoxy-alpha-D-mannopyranose; 2-Acetamido-4-(D-alanylamino)-2,4,6-trideoxy-D-mannopyranose; 5-N-Acetyl-7-N-(D-alanyl)-legionaminic acid; CMP-5-N-acetyl-7-N-(D-alanyl)-legionaminic acid; UDP-2,4-diacetamido-2,4,6-trideoxy-beta-L-idose; UDP-2,4-diacetamido-2,4,6-trideoxy-beta-L-gulose; 2,4-Diacetamido-2,4,6-trideoxy-beta-L-gulose; 5,7-Diacetamido-3,5,7,9-tetradeoxy-L-glycero-D-galacto-non-2-ulosonic acid; CMP-5,7-diacetamido-3,5,7,9-tetradeoxy-L-glycero-D-galacto-non-2-ulosonic acid; dTDP-3-acetamido-3,6-dideoxy-alpha-D-glucose; UDP-2-acetamido-2,6-dideoxy-alpha-D-galactose; UDP-2-acetamido-2,6-dideoxy-alpha-D-glucose; UDP-2,6-dideoxy-2-acetamidino-beta-L-galactose; UDP-4-amino-4,6-dideoxy-N-acetyl-beta-L-idosamine; GDP-N-formyl-alpha-D-perosamine; UDP-2-acetamido-4-amino-2,4,6-trideoxy-D-galactose; UDP-2-acetamido-2-deoxy-L-altruronic acid; UDP-N-acetyl-alpha-D-xylosamine; UDP-yelosamine

## Modules complete in this genome
CMP-KDO biosynthesis, ribulose-5P => CMP-KDO (M00063)
ADP-LDmanHep biosynthesis, sedoheptulose-7P => ADP-LDmanHep (M00064)
Und-P-alpha-L-Ara4N biosynthesis, UDP-Glc => UDP-L-Ara4FN => Und-P-alpha-L-Ara4N (M00761)
dTDP-L-Rha biosynthesis, Glc-1P => dTDP-L-Rha (M00793)
GDP-L-Fuc biosynthesis, GDP-Man => GDP-L-Fuc (M01016)
UDP-ManNAcA biosynthesis, UDP-GlcNAc => UDP-ManNAcA (M01014)
dTDP-D-Fuc4NAc biosynthesis, Glc-1P => dTDP-D-Fuc4NAc (M01025)

## Related pathways
Pentose phosphate pathway; Fructose and mannose metabolism; Amino sugar and nucleotide sugar metabolism; Lipopolysaccharide biosynthesis
